One subsystem of Generic genome-scale metabolic model of Homo sapiens (vttresearch/Comp2GPR), a genome-scale metabolic model of Homo sapiens: 1642 reactions and 295 genes (part 8 of 10).
The model file names no subsystems; reactions are grouped by the subsystem or pathway that their identifiers have in BiGG, VMH, KEGG or MetaCyc, so a group may be only a fragment of its pathway.

- ATP [cytosol] + H2O [cytosol] + Sm (D18:0/24:1), Sphingomyelin [cytosol] => ADP [cytosol] + H+ [cytosol] + Pi [cytosol] + Sm (D18:0/24:1), Sphingomyelin [extracellular]. Transport of Sphingomyelin (D18:0/24:1), Active Transport (EC 7.6.2.2), encoded by ABCB1 or ABCC1. MetaNetX MNXR162737.
- ATP [cytosol] + H2O [cytosol] + Sm (D18:1/14:0), Sphingomyelin [cytosol] => ADP [cytosol] + H+ [cytosol] + Pi [cytosol] + Sm (D18:1/14:0), Sphingomyelin [extracellular]. Transport of Sphingomyelin (D18:1/14:0), Active Transport (EC 7.6.2.2), encoded by ABCB1 or ABCC1. MetaNetX MNXR162738.
- ATP [cytosol] + H2O [cytosol] + Sm (D18:1/15:0), Sphingomyelin [cytosol] => ADP [cytosol] + H+ [cytosol] + Pi [cytosol] + Sm (D18:1/15:0), Sphingomyelin [extracellular]. Transport of Sphingomyelin (D18:1/15:0), Active Transport (EC 7.6.2.2), encoded by ABCB1 or ABCC1. MetaNetX MNXR162739.
- ATP [cytosol] + H2O [cytosol] + Sm (D18:1/16:0), Sphingomyelin [cytosol] => ADP [cytosol] + H+ [cytosol] + Pi [cytosol] + Sm (D18:1/16:0), Sphingomyelin [extracellular]. Transport of Sphingomyelin (D18:1/16:0), Active Transport (EC 7.6.2.2), encoded by ABCB1 or ABCC1. MetaNetX MNXR162741.
- ATP [cytosol] + H2O [cytosol] + Sm (D18:1/16:1), Sphingomyelin [cytosol] => ADP [cytosol] + H+ [cytosol] + Pi [cytosol] + Sm (D18:1/16:1), Sphingomyelin [extracellular]. Transport of Sphingomyelin (D18:1/16:1), Active Transport (EC 7.6.2.2), encoded by ABCB1 or ABCC1. MetaNetX MNXR162740.
- ATP [cytosol] + H2O [cytosol] + Sm (D18:1/17:0), Sphingomyelin [cytosol] => ADP [cytosol] + H+ [cytosol] + Pi [cytosol] + Sm (D18:1/17:0), Sphingomyelin [extracellular]. Transport of Sphingomyelin (D18:1/17:0), Active (EC 7.6.2.2), encoded by ABCB1 or ABCC1. MetaNetX MNXR162742.
- ATP [cytosol] + H2O [cytosol] + Sm (D18:1/18:0), Sphingomyelin [cytosol] => ADP [cytosol] + H+ [cytosol] + Pi [cytosol] + Sm (D18:1/18:0), Sphingomyelin [extracellular]. Transport of Sphingomyelin (D18:1/18:0), Active (EC 7.6.2.2), encoded by ABCB1 or ABCC1. MetaNetX MNXR162744.
- ATP [cytosol] + H2O [cytosol] + Sm (D18:1/18:1), Sphingomyelin [cytosol] => ADP [cytosol] + H+ [cytosol] + Pi [cytosol] + Sm (D18:1/18:1), Sphingomyelin [extracellular]. Transport of Sphingomyelin (D18:1/18:1), Active (EC 7.6.2.2), encoded by ABCB1 or ABCC1. MetaNetX MNXR162743.
- ATP [cytosol] + H2O [cytosol] + Sm (D18:1/20:0), Sphingomyelin [cytosol] => ADP [cytosol] + H+ [cytosol] + Pi [cytosol] + Sm (D18:1/20:0), Sphingomyelin [extracellular]. Transport of Sphingomyelin (D18:1/20:0), Active (EC 7.6.2.2), encoded by ABCB1 or ABCC1. MetaNetX MNXR162746.
- ATP [cytosol] + H2O [cytosol] + Sm (D18:1/20:1), Sphingomyelin [cytosol] => ADP [cytosol] + H+ [cytosol] + Pi [cytosol] + Sm (D18:1/20:1), Sphingomyelin [extracellular]. Transport of Sphingomyelin (D18:1/20:1), Active (EC 7.6.2.2), encoded by ABCB1 or ABCC1. MetaNetX MNXR162745.
- ATP [cytosol] + H2O [cytosol] + Sm (D18:1/21:0), Sphingomyelin [cytosol] => ADP [cytosol] + H+ [cytosol] + Pi [cytosol] + Sm (D18:1/21:0), Sphingomyelin [extracellular]. Transport of Sphingomyelin (D18:1/21:0), Active (EC 7.6.2.2), encoded by ABCB1 or ABCC1. MetaNetX MNXR162747.
- ATP [cytosol] + H2O [cytosol] + Sm (D18:1/22:0), Sphingomyelin [cytosol] => ADP [cytosol] + H+ [cytosol] + Pi [cytosol] + Sm (D18:1/22:0), Sphingomyelin [extracellular]. Transport of Sphingomyelin (D18:1/22:0), Active Transport (EC 7.6.2.2), encoded by ABCB1 or ABCC1. MetaNetX MNXR162749.
- ATP [cytosol] + H2O [cytosol] + Sm (D18:1/22:1), Sphingomyelin [cytosol] => ADP [cytosol] + H+ [cytosol] + Pi [cytosol] + Sm (D18:1/22:1), Sphingomyelin [extracellular]. Transport of Sphingomyelin (D18:1/22:1), Active (EC 7.6.2.2), encoded by ABCB1 or ABCC1. MetaNetX MNXR162748.
- ATP [cytosol] + H2O [cytosol] + Sm (D18:1/23:0), Sphingomyelin [cytosol] => ADP [cytosol] + H+ [cytosol] + Pi [cytosol] + Sm (D18:1/23:0), Sphingomyelin [extracellular]. Transport of Sphingomyelin (D18:1/23:0), Active (EC 7.6.2.2), encoded by ABCB1 or ABCC1. MetaNetX MNXR162750.
- ATP [cytosol] + H2O [cytosol] + Sm (D18:0/24:0), Sphingomyelin [cytosol] => ADP [cytosol] + H+ [cytosol] + Pi [cytosol] + Sm (D18:0/24:0), Sphingomyelin [extracellular]. Transport of Sphingomyelin (D18:0/24:0), Active Transport (EC 7.6.2.2), encoded by ABCB1 or ABCC1. MetaNetX MNXR162751.
- ATP [cytosol] + H2O [cytosol] + Sm (D18:0/25:0), Sphingomyelin [cytosol] => ADP [cytosol] + H+ [cytosol] + Pi [cytosol] + Sm (D18:0/25:0), Sphingomyelin [extracellular]. Transport of Sphingomyelin (D18:0/25:0), Active Transport (EC 7.6.2.2), encoded by ABCB1 or ABCC1. MetaNetX MNXR162752.
- 2-Hydroxy-Glutarate [cytosol] => 2-Hydroxy-Glutarate [extracellular]. Transport of 2-Hydroxy-Glutarate, Extracellular, no gene assigned. PMID 16573641.
- Glutarate [cytosol] => Glutarate [extracellular]. Transport of Glutarate, Extracellular, no gene assigned.
- ATP [cytosol] + H2O [cytosol] + 7Z,10Z-hexadecadienoic acid [cytosol] => ADP [cytosol] + H+ [cytosol] + Pi [cytosol] + 7Z,10Z-hexadecadienoic acid [extracellular]. Transport of 7Z, 10Z-Hexadecadienoic Acid into Extracellular Space, no gene assigned. PMID 24653705, 9831619, 5555776, 23104810. MetaNetX MNXR162954.
- ATP [cytosol] + H2O [cytosol] + (Z,Z,Z)-7,10,13-hexadecatrienoic acid [cytosol] => ADP [cytosol] + H+ [cytosol] + Pi [cytosol] + (Z,Z,Z)-7,10,13-hexadecatrienoic acid [extracellular]. Transport of 7, 10, 13-Hexadecatrienoic Acid into Extracellular Space, no gene assigned. PMID 24653705, 9831619, 5555776, 23104810. MetaNetX MNXR158158.
- ATP [cytosol] + H2O [cytosol] + trans-delta-2-heptadecanoic acid [cytosol] => ADP [cytosol] + H+ [cytosol] + Pi [cytosol] + trans-delta-2-heptadecanoic acid [extracellular]. Transport of trans-delta-2-heptadecanoic acid, Extracellular, no gene assigned. PMID 24653705, 9831619, 5555776, 23104810. MetaNetX MNXR158921.
- ATP [cytosol] + H2O [cytosol] + trans,cis,cis-2,11,14-eicosatrienoic acid [cytosol] => ADP [cytosol] + H+ [cytosol] + Pi [cytosol] + trans,cis,cis-2,11,14-eicosatrienoic acid [extracellular]. Transport of Trans, Cis, Cis-2, 11, 14-Eicosatrienoic Acid, no gene assigned. MetaNetX MNXR156165.
- ATP [cytosol] + H2O [cytosol] + 5,8,11,14,17-eicosapentenoic acid [cytosol] => ADP [cytosol] + H+ [cytosol] + Pi [cytosol] + 5,8,11,14,17-eicosapentenoic acid [extracellular]. Transport of 5, 8, 11, 14, 17-Eicosapentenoic Acid, Extracellular Space, no gene assigned. PMID 24653705, 9831619, 5555776, 23104810. MetaNetX MNXR154056.
- 4-androstene-3,17-dione [cytosol] + ATP [cytosol] + H2O [cytosol] => 4-androstene-3,17-dione [extracellular] + ADP [cytosol] + H+ [cytosol] + Pi [cytosol]. Transport of Androst-4-Ene-3, 17-Dione, Extracellular, encoded by ABCB1. PMID 15290871. MetaNetX MNXR154677.
- 16alpha-hydroxydehydroepiandrosterone [cytosol] + ATP [cytosol] + H2O [cytosol] => 16alpha-hydroxydehydroepiandrosterone [extracellular] + ADP [cytosol] + H+ [cytosol] + Pi [cytosol]. Transport of 16Alpha-Hydroxydehydroepiandrosterone, Extracellular, encoded by ABCB1. PMID 15290871. MetaNetX MNXR156037.
- ATP [cytosol] + etiocholanolone [cytosol] + H2O [cytosol] => ADP [cytosol] + etiocholanolone [extracellular] + H+ [cytosol] + Pi [cytosol]. Transport of 3Alpha-Hydroxy-5Beta-Androstan-17-One, Extracellular, encoded by ABCB1. PMID 15290871. MetaNetX MNXR154507.
- 5alpha-androstane-3,17-dione [cytosol] + ATP [cytosol] + H2O [cytosol] => 5alpha-androstane-3,17-dione [extracellular] + ADP [cytosol] + H+ [cytosol] + Pi [cytosol]. Transport of 5Alpha-Androstane-3, 17-Dione, Extracellular, encoded by ABCB1. PMID 15290871. MetaNetX MNXR154675.
- 5alpha-androstane-3alpha,17beta-diol [cytosol] + ATP [cytosol] + H2O [cytosol] => 5alpha-androstane-3alpha,17beta-diol [extracellular] + ADP [cytosol] + H+ [cytosol] + Pi [cytosol]. Transport of 5Alpha-Androstane-3Alpha, 17Beta-Diol, Extracellular, encoded by ABCB1. PMID 15290871. MetaNetX MNXR155154.
- 2-hydroxyestradiol-17beta [cytosol] + ATP [cytosol] + H2O [cytosol] => 2-hydroxyestradiol-17beta [extracellular] + ADP [cytosol] + H+ [cytosol] + Pi [cytosol]. Transport of 2-Hydroxyestradiol-17Beta, Extracellular, encoded by ABCB1. PMID 15290871. MetaNetX MNXR154951.
- 2-methoxyestrone [cytosol] + ATP [cytosol] + H2O [cytosol] => 2-methoxyestrone [extracellular] + ADP [cytosol] + H+ [cytosol] + Pi [cytosol]. Transport of 2-Methoxyestrone, Extracellular, encoded by ABCB1. PMID 15290871. MetaNetX MNXR154949.
- 2-methoxyestradiol-17beta [cytosol] + ATP [cytosol] + H2O [cytosol] => 2-methoxyestradiol-17beta [extracellular] + ADP [cytosol] + H+ [cytosol] + Pi [cytosol]. Transport of 2-Methoxyestradiol-17Beta, Extracellular, encoded by ABCB1. PMID 15290871. MetaNetX MNXR154952.
- 21-hydroxyallopregnanolone [cytosol] + ATP [cytosol] + H2O [cytosol] => 21-hydroxyallopregnanolone [extracellular] + ADP [cytosol] + H+ [cytosol] + Pi [cytosol]. Transport of 21-Hydroxyallopregnanolone, Extracellular, encoded by ABCB1. PMID 15290871. MetaNetX MNXR155177.
- 11-deoxycortisol [cytosol] + ATP [cytosol] + H2O [cytosol] => 11-deoxycortisol [extracellular] + ADP [cytosol] + H+ [cytosol] + Pi [cytosol]. Transport of 11-Deoxycortisol, Extracellular, encoded by ABCB1. PMID 15290871. MetaNetX MNXR153754.
- 11-deoxycorticosterone [cytosol] + ATP [cytosol] + H2O [cytosol] => 11-deoxycorticosterone [extracellular] + ADP [cytosol] + H+ [cytosol] + Pi [cytosol]. Transport of 11-Deoxycorticosterone, Extracellular, encoded by ABCB1. PMID 15290871. MetaNetX MNXR153755.
- ATP [cytosol] + H2O [cytosol] + pregnenolone [cytosol] => ADP [cytosol] + H+ [cytosol] + Pi [cytosol] + pregnenolone [extracellular]. Transport of Pregnenolone, Extracellular, no gene assigned. PMID 15290871. MetaNetX MNXR162324.
- allopregnanolone [cytosol] + ATP [cytosol] + H2O [cytosol] => ADP [cytosol] + allopregnanolone [extracellular] + H+ [cytosol] + Pi [cytosol]. Transport of Allopregnanolone, Extracellular, encoded by ABCB1. PMID 15290871. MetaNetX MNXR155155.
- 17alpha-hydroxyprogesterone [cytosol] + ATP [cytosol] + H2O [cytosol] => 17alpha-hydroxyprogesterone [extracellular] + ADP [cytosol] + H+ [cytosol] + Pi [cytosol]. Transport of 17Alpha-Hydroxyprogesterone, Extracellular, encoded by ABCB1. PMID 15290871. MetaNetX MNXR153829.
- 17alpha-hydroxypregnenolone [cytosol] + ATP [cytosol] + H2O [cytosol] => 17alpha-hydroxypregnenolone [extracellular] + ADP [cytosol] + H+ [cytosol] + Pi [cytosol]. Transport of 17Alpha-Hydroxypregnenolone, Extracellular, encoded by ABCB1. PMID 15290871. MetaNetX MNXR153828.
- 5alpha-pregnane-3,20-dione [cytosol] + ATP [cytosol] + H2O [cytosol] => 5alpha-pregnane-3,20-dione [extracellular] + ADP [cytosol] + H+ [cytosol] + Pi [cytosol]. Transport of 5Alpha-Pregnane-3, 20-Dione, Extracellular, encoded by ABCB1. PMID 15290871. MetaNetX MNXR154940.
- ATP [cytosol] + H2O [cytosol] + pregnenolone sulfate [cytosol] => ADP [cytosol] + H+ [cytosol] + Pi [cytosol] + pregnenolone sulfate [extracellular]. Transport of Pregnenolone Sulfate, Extracellular, encoded by ABCB1. PMID 15290871. MetaNetX MNXR162323.
- 17alpha-hydroxypregnenolone sulfate [cytosol] + ATP [cytosol] + H2O [cytosol] => 17alpha-hydroxypregnenolone sulfate [extracellular] + ADP [cytosol] + H+ [cytosol] + Pi [cytosol]. Transport of 17Alpha-Hydroxypregnenolone Sulfate, Extracellular, encoded by ABCB1. PMID 15290871. MetaNetX MNXR155139.
- 4-hydroxy-2-nonenal [cytosol] + ATP [cytosol] + H2O [cytosol] => 4-hydroxy-2-nonenal [extracellular] + ADP [cytosol] + H+ [cytosol] + Pi [cytosol]. Transport (ATP-Dependent) into Extracellular Space (EC 7.6.2.2), encoded by ABCC1. PMID 17121932. MetaNetX MNXR204408.
- 2-hydroxyphenylacetate [cytosol] + H+ [cytosol] <=> 2-hydroxyphenylacetate [extracellular] + H+ [extracellular]. 2-Hydroxyphenylacetate Proton Symport, Cytosol (EC 7.6.2.2), encoded by SLC16A1. PMID 15686408.
- N8-acetylspermidine [cytosol] <=> N8-acetylspermidine [extracellular]. N (8)-Acetylspermidinium Transport, Cytosol, encoded by SLC22A1. PMID 23851697.
- N-methylsalsolinol [cytosol] <=> N-methylsalsolinol [extracellular]. Facilitated Diffusion Through Uniport Oct2 into Extracellular Space, encoded by SLC22A2. PMID 17460754.
- H+ [cytosol] + N-methylsalsolinol [cytosol] <=> H+ [extracellular] + N-methylsalsolinol [extracellular]. Transport by Pmat Transporter into Extracellular Space (EC 7.6.2.2), encoded by SLC29A4. PMID 26376205.
- salsolinol [cytosol] <=> salsolinol [extracellular]. Facilitated Diffusion Through Uniport Oct2 into Extracellular Space (EC 7.6.2.2), encoded by SLC22A2. PMID 17460754.
- 2-oxobutyrate [extracellular] + H+ [extracellular] <=> 2-oxobutyrate [cytosol] + H+ [cytosol]. Transport by Monocarboxylate Transporter-2 into Extracellular Space, encoded by SLC16A7. PMID 9786900, 17502341.
- ATP [cytosol] + H2O [cytosol] + protoporphyrin [cytosol] => ADP [cytosol] + H+ [cytosol] + Pi [cytosol] + protoporphyrin [extracellular]. Transport by ABCg2 into Extracellular Space (EC 7.6.2.2), encoded by ABCG2. PMID 20705604.
- H+ [cytosol] + tyramine [cytosol] <=> H+ [extracellular] + tyramine [extracellular]. Tyraminium Proton Symport, Cytosol (EC 7.6.2.2), encoded by SLC29A4. PMID 16099839.
- tyramine [cytosol] <=> tyramine [extracellular]. Tyraminium Transport, Cytosol (EC 7.6.2.2), encoded by SLC22A2 or SLC22A3 or SLC22A1. PMID 16722235.
- H+ [cytosol] + tryptamine [cytosol] <=> H+ [extracellular] + tryptamine [extracellular]. Tryptaminium Transport, Cytosol, encoded by SLC29A4. PMID 16099839, 22396231.
- Na+ [extracellular] + selenomethionine [extracellular] => Na+ [cytosol] + selenomethionine [cytosol]. Transport in via Sodium Symport into Extracellular Space, encoded by (SLC6A19 and CLTRN) or SLC38A1 or SLC38A2 or SLC22A5. PMID 2723818.
- selenomethionine [extracellular] <=> selenomethionine [cytosol]. Assumed Passive Diffusion into Extracellular Space, no gene assigned.
- (18R)-HEPE [cytosol] + ATP [cytosol] + H2O [cytosol] => (18R)-HEPE [extracellular] + ADP [cytosol] + H+ [cytosol] + Pi [cytosol]. Transport (ATP-Dependent) into Extracellular Space (EC 7.6.2.2), encoded by ABCC1 or ABCC4. PMID 18353444, 23945567. MetaNetX MNXR155189.
- 5(S)-HEPE [cytosol] + ATP [cytosol] + H2O [cytosol] => 5(S)-HEPE [extracellular] + ADP [cytosol] + H+ [cytosol] + Pi [cytosol]. Transport (ATP-Dependent) into Extracellular Space, encoded by ABCC1 or ABCC4. PMID 18353444, 23945567.
- 5,15-DiHETE [cytosol] + ATP [cytosol] + H2O [cytosol] => 5,15-DiHETE [extracellular] + ADP [cytosol] + H+ [cytosol] + Pi [cytosol]. Transport (ATP-Dependent) into Extracellular Space (EC 7.6.2.2), encoded by ABCC1 or ABCC4. PMID 18353444, 23945567.
- 15-deoxy-prostaglandin J2 [cytosol] + ATP [cytosol] + H2O [cytosol] => 15-deoxy-prostaglandin J2 [extracellular] + ADP [cytosol] + H+ [cytosol] + Pi [cytosol]. Transport (ATP-Dependent) into Extracellular Space, encoded by ABCC1 or ABCC4. PMID 12835412, 18353444.
- 11-dehydro-thromboxane B2 [cytosol] + ATP [cytosol] + H2O [cytosol] => 11-dehydro-thromboxane B2 [extracellular] + ADP [cytosol] + H+ [cytosol] + Pi [cytosol]. Transport (ATP-Dependent) into Extracellular Space (EC 7.6.2.2), encoded by ABCC1 or ABCC4. PMID 12835412, 18353444.
- quinonoid dihydrobiopterin [extracellular] <=> quinonoid dihydrobiopterin [cytosol]. Transport by Ent1/Ent2 into Extracellular Space, no gene assigned. PMID 20956085.
- ATP [cytosol] + H2O [cytosol] + sphingosine-1-phosphate [cytosol] => ADP [cytosol] + H+ [cytosol] + Pi [cytosol] + sphingosine-1-phosphate [extracellular]. Export Mediated by ATP Binding Cassette (ABC) Transporters (EC 7.6.2.2), encoded by ABCC1 or ABCA1. MetaNetX MNXR162756.
- 1,3-diaminopropane [cytosol] <=> 1,3-diaminopropane [extracellular]. Facilitated Diffusion Through Uniport Octs Transporters into Extracellular Space, encoded by SLC22A2 or SLC22A3 or SLC22A1. PMID 23458604, 21128598.
- 3,4-dihydroxyphenylacetate [cytosol] <=> 3,4-dihydroxyphenylacetate [extracellular]. (3, 4-Dihydroxyphenyl)Acetate (Dopac) Transport, Cytosol, encoded by SLC22A8 or SLC22A6. PMID 14737013.
- 3,4-dihydroxymandelate [cytosol] <=> 3,4-dihydroxymandelate [extracellular]. 3, 4-Dihydroxymandelate Transport, Cytosol, encoded by SLC22A8 or SLC22A6. PMID 14737013.
- 5-methoxytryptophol [cytosol] <=> 5-methoxytryptophol [extracellular]. 5-Methoxytryptophol Transport, Cytosol, encoded by SLC22A8 or SLC22A6. PMID 14737013.
- calcitriol [extracellular] => calcitriol [cytosol]. Transport As Vitamin D, encoded by SCARB1 or CD36.
- isobutyrylglycine [cytosol] => isobutyrylglycine [extracellular]. Transport of Isobutyrylglycine into Extracellular Space (EC 3.1.2.2), no gene assigned. PMID 20836999.
- N-acetyl-L-cysteine [cytosol] <=> N-acetyl-L-cysteine [extracellular]. Transport of N-Acetyl-L-Cysteine into Extracellular Space, no gene assigned.
- 4-hydroxybenzoate [cytosol] => 4-hydroxybenzoate [extracellular]. Transport of 4-Hydroxybenzoate, Extracellular Space, no gene assigned.
- succinate semialdehyde [cytosol] <=> succinate semialdehyde [extracellular]. Transport of Succinic Semialdehyde, Extracellular Space (EC 3.1.2.2), no gene assigned.
- 15(R)-HEPE [cytosol] + ATP [cytosol] + H2O [cytosol] => 15(R)-HEPE [extracellular] + ADP [cytosol] + H+ [cytosol] + Pi [cytosol]. Transport of 15(R)-HEPE, Extracellular Space, Active Transport (EC 3.1.2.2), no gene assigned. PMID 24653705, 9831619, 5555776, 23104810.
- ecgonine-methyl ester [cytosol] <=> ecgonine-methyl ester [extracellular]. Transport of Succinic Semialdehyde, Extracellular Space, no gene assigned.
- 12-hydroxy-arachidonate [cytosol] + ATP [cytosol] + H2O [cytosol] => 12-hydroxy-arachidonate [extracellular] + ADP [cytosol] + H+ [cytosol] + Pi [cytosol]. Transport of 12 Hydroxy Arachidonic Acid, Extracellular Space, Active Transport, no gene assigned. PMID 9831619, 5555776, 23104810.
- 18-hydroxy-arachidonate [cytosol] + ATP [cytosol] + H2O [cytosol] => 18-hydroxy-arachidonate [extracellular] + ADP [cytosol] + H+ [cytosol] + Pi [cytosol]. Transport of 18 Hydroxy Arachidonic Acid, Extracellular Space, Active Transport, no gene assigned. PMID 9831619, 5555776, 23104810. MetaNetX MNXR153833.
- squalene [cytosol] => squalene [extracellular]. Transport of Squalene, Extracellular Space, within Chylomicron, no gene assigned. PMID 10998465.
- D-ornithine [cytosol] + H+ [extracellular] <=> D-ornithine [extracellular] + H+ [cytosol]. Transport of Ornithine, Extracellular Space, no gene assigned. PMID 12807890.
- 5-guanidino-2-oxopentanoate [cytosol] <=> 5-guanidino-2-oxopentanoate [extracellular]. Transport of 5-Guanidino-2-Oxopentanoic Acid, Extracellular, no gene assigned.
- ATP [cytosol] + dehydroepiandrosterone [cytosol] + H2O [cytosol] => ADP [cytosol] + dehydroepiandrosterone [extracellular] + H+ [cytosol] + Pi [cytosol]. Transport of 3Beta-Hydroxyandrost-5-En-17-One, no gene assigned. PMID 15448171. MetaNetX MNXR155794.
- ATP [cytosol] + estrone [cytosol] + H2O [cytosol] => ADP [cytosol] + estrone [extracellular] + H+ [cytosol] + Pi [cytosol]. Transport of Estrone, Extracellular, no gene assigned. PMID 15290871, 11105986. MetaNetX MNXR156187.
- 2-hydroxyestrone [cytosol] + ATP [cytosol] + H2O [cytosol] => 2-hydroxyestrone [extracellular] + ADP [cytosol] + H+ [cytosol] + Pi [cytosol]. Transport of 2-Hydroxyestrone, Extracellular, no gene assigned. PMID 15290871, 11105986. MetaNetX MNXR154948.
- cholesterol-ester-palm [cytosol] => cholesterol-ester-palm [extracellular]. Transport of Cholesterol-Ester-Palm, Extracellular Space, within Lipoproteins, no gene assigned. PMID 10998465.
- 24-hydroxycholesterol [cytosol] => 24-hydroxycholesterol [extracellular]. transport of 24-hydroxycholesterol (cytosol to extracellular), no gene assigned. PMID 10998465.
- 26-hydroxycholesterol [cytosol] => 26-hydroxycholesterol [extracellular]. Transport of 26-Hydroxycholesterol, Extracellular Space, within Lipoproteins, no gene assigned. PMID 10998465.
- 25-hydroxycholesterol [cytosol] => 25-hydroxycholesterol [extracellular]. Transport of 25-Hydroxycholesterol, Extracellular Space, within Lipoproteins, no gene assigned. PMID 10998465.
- desmosterol [cytosol] => desmosterol [extracellular]. Transport of Desmosterol, Extracellular Space, within Lipoproteins, no gene assigned. PMID 10998465.
- cholesterol-sulfate [cytosol] => cholesterol-sulfate [extracellular]. Transport of Cholesterol Sulfate, Extracellular Space, within Lipoproteins, no gene assigned. PMID 10998465.
- 3-iodo-L-tyrosine [cytosol] + Na+ [extracellular] <=> 3-iodo-L-tyrosine [extracellular] + Na+ [cytosol]. Transport of 3-Iodo-L-Tyrosine, no gene assigned.
- 3,5-diiodo-L-tyrosine [cytosol] + Na+ [extracellular] <=> 3,5-diiodo-L-tyrosine [extracellular] + Na+ [cytosol]. Transport of 3, 5-Diiodo-L-Tyrosine, no gene assigned.
- 13-cis-retinoate [cytosol] <=> 13-cis-retinoate [extracellular]. Transport of 13-Cis-Retinoate, no gene assigned.
- 9-cis-retinoate [cytosol] <=> 9-cis-retinoate [extracellular]. Transport of 9-Cis-Retinoate, no gene assigned.
- 2,5-dihydroxybenzoate [cytosol] <=> 2,5-dihydroxybenzoate [extracellular]. 2, 5-Dihydroxybenzoate Diffusion, Cytosol, no gene assigned.
- formyl-N-acetyl-5-methoxykynurenamine [cytosol] <=> formyl-N-acetyl-5-methoxykynurenamine [extracellular]. Formyl-N-Acetyl-5-Methoxykynurenamine Diffusion, Cytosol, no gene assigned.
- peroxynitrite [cytosol] <=> peroxynitrite [extracellular]. Peroxynitrite Diffusion, Cytosol, no gene assigned. PMID 19267456.
- homocysteine-thiolactone [cytosol] <=> homocysteine-thiolactone [extracellular]. Transport of HomocysteineThiolactone, no gene assigned. PMID 22406444.
- ATP [cytosol] + gamma-glutamyl-cysteine [cytosol] + H2O [cytosol] => ADP [cytosol] + gamma-glutamyl-cysteine [extracellular] + H+ [cytosol] + Pi [cytosol]. Transport (ATP-Dependent) into Extracellular Space, no gene assigned. PMID 12897433. MetaNetX MNXR157807.
- melatonin [cytosol] => melatonin [extracellular]. Melatonin Diffusion, Cytosol, no gene assigned. PMID 15649735.
- 6-hydroxymelatonin [cytosol] => 6-hydroxymelatonin [extracellular]. 6-Hydroxymelatonin Diffusion, Cytosol, no gene assigned.
- picolinic acid [cytosol] <=> picolinic acid [extracellular]. Assumed Passive Diffusion into Extracellular Space, no gene assigned.
- uroporphyrin I [cytosol] <=> uroporphyrin I [extracellular]. Assumed Passive Diffusion into Extracellular Space, no gene assigned.
- porphobilinogen [cytosol] <=> porphobilinogen [extracellular]. Assumed Passive Diffusion into Extracellular Space, no gene assigned.
- propane-1,2-diol [cytosol] <=> propane-1,2-diol [extracellular]. Assumed Passive Diffusion into Extracellular Space, no gene assigned.
- S-adenosylmethioninamine [cytosol] <=> S-adenosylmethioninamine [extracellular]. Assumed Passive Diffusion into Extracellular Space, no gene assigned. PMID 12031851.
- L-xylulose [cytosol] <=> L-xylulose [extracellular]. Assumed Passive Diffusion into Extracellular Space, no gene assigned.
- D-xylulose [cytosol] <=> D-xylulose [extracellular]. Assumed Passive Diffusion into Extracellular Space, no gene assigned.
- D-gluconic acid [cytosol] <=> D-gluconic acid [extracellular]. Assumed Passive Diffusion into Extracellular Space, no gene assigned.
- malonic-dialdehyde [cytosol] <=> malonic-dialdehyde [extracellular]. Assumed Passive Diffusion into Extracellular Space, no gene assigned. PMID 7132582.
- imidazole-4-acetate [extracellular] <=> imidazole-4-acetate [cytosol]. Assumed Passive Diffusion into Extracellular Space, no gene assigned.
- aminoacetone [extracellular] <=> aminoacetone [cytosol]. Assumed Passive Diffusion into Extracellular Space, no gene assigned.
- sphinganine [extracellular] <=> sphinganine [cytosol]. Passive Diffusion into Extracellular Space, no gene assigned. PMID 16009329, 25133174.
- 2-arachidonoylglycerol [cytosol] <=> 2-arachidonoylglycerol [extracellular]. Assumed Passive Diffusion into Extracellular Space, no gene assigned. PMID 16808043, 25817877.
- ATP [cytosol] + H2O [cytosol] + (2S)-pristanic acid [cytosol] => ADP [cytosol] + H+ [cytosol] + Pi [cytosol] + (2S)-pristanic acid [extracellular]. Transport (ATP-Dependent) into Extracellular Space, no gene assigned. PMID 9831619, 5555776, 23104810. MetaNetX MNXR162325.
- 12,13-hydroxyoctadec-9(z)-enoate [cytosol] + ATP [cytosol] + H2O [cytosol] => 12,13-hydroxyoctadec-9(z)-enoate [extracellular] + ADP [cytosol] + H+ [cytosol] + Pi [cytosol]. Transport (ATP-Dependent) into Extracellular Space, no gene assigned. PMID 9831619, 5555776, 23104810. MetaNetX MNXR155150.
- 9,10-hydroxyoctadec-12(Z)-enoate [cytosol] + ATP [cytosol] + H2O [cytosol] => 9,10-hydroxyoctadec-12(Z)-enoate [extracellular] + ADP [cytosol] + H+ [cytosol] + Pi [cytosol]. Transport (ATP-Dependent) into Extracellular Space, no gene assigned. PMID 9831619, 5555776, 23104810. MetaNetX MNXR155149.
- lanosterol [cytosol] => lanosterol [extracellular]. Transport of Lanosterol, no gene assigned. PMID 10998465. MetaNetX MNXR101014.
- fructose-1,6-bisphosphate [cytosol] <=> fructose-1,6-bisphosphate [extracellular]. Transport to Extracellular Space, no gene assigned.
- cocaine [extracellular] <=> cocaine [cytosol]. Transport of Cocaine, no gene assigned.
- 5-amino-2-oxopentanoic acid [cytosol] <=> 5-amino-2-oxopentanoic acid [extracellular]. Transport of 5-Amino-2-Oxopentanoic Acid, Extracellular, no gene assigned.
- Dopamine 4-O-Sulphate [cytosol] => Dopamine 4-O-Sulphate [extracellular]. Dopamine 4-0-Sulfate Transport (Diffusion), no gene assigned. PMID 23826355.
- ATP [cytosol] + H2O [cytosol] + Dopamine-4-O-Glucuronide [cytosol] => ADP [cytosol] + H+ [cytosol] + Pi [cytosol] + Dopamine-4-O-Glucuronide [extracellular]. Dopamine 4-O-Glucuronide Transport (EC 7.6.2.2), encoded by ABCC1. MetaNetX MNXR155995.
- ATP [cytosol] + H2O [cytosol] + Dopamine-3-O-Glucuronide [cytosol] => ADP [cytosol] + H+ [cytosol] + Pi [cytosol] + Dopamine-3-O-Glucuronide [extracellular]. Dopamine 3-O-Glucuronide Transport (EC 7.6.2.2), encoded by ABCC1. PMID 8640791. MetaNetX MNXR155994.
- 5-S-glutathionyl-L-dopa [cytosol] + ATP [cytosol] + H2O [cytosol] => 5-S-glutathionyl-L-dopa [extracellular] + ADP [cytosol] + H+ [cytosol] + Pi [cytosol]. Transport of 5-S-Glutathionyl-L-Dopa (EC 7.6.2.2), encoded by RALBP1 or ABCC1. PMID 9164836. MetaNetX MNXR155176.
- 5-S-cysteinyldopa [cytosol] <=> 5-S-cysteinyldopa [extracellular]. Transport of 5-S-Cysteinyldopa, no gene assigned.
- ATP [cytosol] + H2O [cytosol] + 4-S-Glutathionyl-5,6-Dihydroxyindoline [cytosol] => ADP [cytosol] + H+ [cytosol] + Pi [cytosol] + 4-S-Glutathionyl-5,6-Dihydroxyindoline [extracellular]. Transport of 4-S-Glutathionyl-5, 6-Dihydroxyindoline, no gene assigned. MetaNetX MNXR154004.
- 5-S-Cysteinyldopamine [cytosol] <=> 5-S-Cysteinyldopamine [extracellular]. Transport of 5-S-Cysteinyldopamine, no gene assigned.
- 5-S-glutathionyl-dopamine [cytosol] + ATP [cytosol] + H2O [cytosol] => 5-S-glutathionyl-dopamine [extracellular] + ADP [cytosol] + H+ [cytosol] + Pi [cytosol]. Transport of 5-S-Glutathionyl-Dopamine (EC 7.6.2.2), encoded by RALBP1 or ABCC1. MetaNetX MNXR155175.
- 6,7-dihydroxy-1,2,3,4-tetrahydroisoquinoline [cytosol] <=> 6,7-dihydroxy-1,2,3,4-tetrahydroisoquinoline [extracellular]. Transport of 6, 7-Dihydroxy-1, 2, 3, 4-Tetrahydroisoquinoline, no gene assigned. PMID 8420138.
- 1,2-dehydrosalsolinol [cytosol] <=> 1,2-dehydrosalsolinol [extracellular]. Transport of 6, 7-Dihydroxy-1, 2, 3, 4-Tetrahydroisoquinoline, no gene assigned. PMID 8420138.
- GA1 [extracellular] => GA1 [lysosome]. Ganglioside Ga1 (Asialo Gm1) Endocytosis, no gene assigned.
- Galactosyl Glucosyl Ceramide [extracellular] => Galactosyl Glucosyl Ceramide [Golgi apparatus]. Lactosylceramide Endocytosis, no gene assigned.
- Galactosyl Glucosyl Ceramide [extracellular] => Galactosyl Glucosyl Ceramide [lysosome]. Lactosylceramide Endocytosis, no gene assigned.
- GD3 [extracellular] => GD3 [Golgi apparatus]. Ganglioside Gd3 Endocytosis, no gene assigned.
- GD3 [extracellular] => GD3 [lysosome]. Ganglioside Gd3 Endocytosis, no gene assigned.
- Ganglioside Gm1 [extracellular] => Ganglioside Gm1 [Golgi apparatus]. Ganglioside Gm1 Endocytosis, no gene assigned.
- Ganglioside Gm1 [extracellular] => Ganglioside Gm1 [lysosome]. Ganglioside Gm1 Endocytosis, no gene assigned.
- GM2 [extracellular] => GM2 [Golgi apparatus]. Ganglioside Gm2 Endocytosis, no gene assigned.
- GM2 [extracellular] => GM2 [lysosome]. Ganglioside Gm2 Endocytosis, no gene assigned.
- SM pool [Golgi apparatus] => SM pool [extracellular]. Vesicle Transport of Sphingomyelin from Golgi to Extracellular, no gene assigned.
- 3,4-Dihydroxyphenylethanol [extracellular] <=> 3,4-Dihydroxyphenylethanol [cytosol]. Transport of 3, 4-Dihydroxyphenylethanol via Passive Diffusion, no gene assigned.
- ATP [cytosol] + H2O [cytosol] + Cholic acid-24glucuronide, CA-24G [cytosol] => ADP [cytosol] + H+ [cytosol] + Pi [cytosol] + Cholic acid-24glucuronide, CA-24G [extracellular]. Glucuronidated bile acid excretion (CA-24G), encoded by ABCC2 or ABCC3 or ABCG2. PMID 10529008, 25210150.
- Cholic acid-24glucuronide, CA-24G [cytosol] <=> Cholic acid-24glucuronide, CA-24G [endoplasmic reticulum]. Glucuronidated Compound Transport (CA-24G), no gene assigned.
- ATP [cytosol] + H2O [cytosol] + Chenodeoxycholic acid-24glucuronide, CDCA-24G [cytosol] => ADP [cytosol] + H+ [cytosol] + Pi [cytosol] + Chenodeoxycholic acid-24glucuronide, CDCA-24G [extracellular]. Glucuronidated bile acid excretion (CDCA-24G), encoded by ABCC2 or ABCB11 or ABCC3 or ABCG2. PMID 10529008, 25210150.
- Chenodeoxycholic acid-24glucuronide, CDCA-24G [cytosol] <=> Chenodeoxycholic acid-24glucuronide, CDCA-24G [endoplasmic reticulum]. Glucuronidated Compound Transport (CDCA-24G), no gene assigned.
- ATP [cytosol] + H2O [cytosol] + Chenodeoxycholic acid-3glucuronide, CDCA-3G [cytosol] => ADP [cytosol] + H+ [cytosol] + Pi [cytosol] + Chenodeoxycholic acid-3glucuronide, CDCA-3G [extracellular]. Glucuronidated bile acid excretion (CDCA-3G), encoded by ABCC2 or ABCB11 or ABCC3 or ABCG2. PMID 10529008, 25210150.
- Chenodeoxycholic acid-3glucuronide, CDCA-3G [cytosol] <=> Chenodeoxycholic acid-3glucuronide, CDCA-3G [endoplasmic reticulum]. Glucuronidated Compound Transport (CDCA-3G), no gene assigned.
- ATP [cytosol] + H2O [cytosol] + Deoxycholic acid-24glucuronide, CDA-24G [cytosol] => ADP [cytosol] + H+ [cytosol] + Pi [cytosol] + Deoxycholic acid-24glucuronide, CDA-24G [extracellular]. Glucuronidated bile acid excretion (DCA-24g), encoded by ABCC2 or ABCB11 or ABCC3 or ABCG2. PMID 10529008, 25210150.
- Deoxycholic acid-24glucuronide, CDA-24G [cytosol] <=> Deoxycholic acid-24glucuronide, CDA-24G [endoplasmic reticulum]. Glucuronidated Compound Transport (DCA-24g), no gene assigned.
- ATP [cytosol] + H2O [cytosol] + Deoxycholic acid-3glucuronide, CDA-3G [cytosol] => ADP [cytosol] + H+ [cytosol] + Pi [cytosol] + Deoxycholic acid-3glucuronide, CDA-3G [extracellular]. Glucuronidated bile acid excretion (DCA-3G), encoded by ABCC2 or ABCB11 or ABCC3 or ABCG2. PMID 10529008, 25210150.
- Deoxycholic acid-3glucuronide, CDA-3G [cytosol] <=> Deoxycholic acid-3glucuronide, CDA-3G [endoplasmic reticulum]. Glucuronidated Compound Transport (DCA-3G), no gene assigned.
- ATP [cytosol] + H2O [cytosol] + Hyocholic acid-24glucuronide, HCA-24G [cytosol] => ADP [cytosol] + H+ [cytosol] + Pi [cytosol] + Hyocholic acid-24glucuronide, HCA-24G [extracellular]. Glucuronidated bile acid excretion (HCA-24G), encoded by ABCC2 or ABCB11 or ABCC3 or ABCG2. PMID 10529008, 25210150.
- Hyocholic acid-24glucuronide, HCA-24G [cytosol] <=> Hyocholic acid-24glucuronide, HCA-24G [endoplasmic reticulum]. Glucuronidated Compound Transport (HCA-24G), no gene assigned.
- ATP [cytosol] + H2O [cytosol] + Hyocholic acid-6glucuronide, HCA-6G [cytosol] => ADP [cytosol] + H+ [cytosol] + Pi [cytosol] + Hyocholic acid-6glucuronide, HCA-6G [extracellular]. Glucuronidated bile acid excretion (HCA-6G), encoded by ABCC2 or ABCB11 or ABCC3 or ABCG2. PMID 10529008, 25210150.
- Hyocholic acid-6glucuronide, HCA-6G [cytosol] <=> Hyocholic acid-6glucuronide, HCA-6G [endoplasmic reticulum]. Glucuronidated Compound Transport (HCA-6G), no gene assigned.
- ATP [cytosol] + H2O [cytosol] + Hyodeoxycholic acid-24glucuronide, HDCA-24G [cytosol] => ADP [cytosol] + H+ [cytosol] + Pi [cytosol] + Hyodeoxycholic acid-24glucuronide, HDCA-24G [extracellular]. Glucuronidated bile acid excretion (HDCA-24G), encoded by ABCC2 or ABCB11 or ABCC3 or ABCG2. PMID 10529008, 25210150.
- Hyodeoxycholic acid-24glucuronide, HDCA-24G [cytosol] <=> Hyodeoxycholic acid-24glucuronide, HDCA-24G [endoplasmic reticulum]. Glucuronidated Compound Transport (HDCA-24G), no gene assigned.
- ATP [cytosol] + H2O [cytosol] + Hyodeoxycholic acid-6glucuronide, HDCA-6G [cytosol] => ADP [cytosol] + H+ [cytosol] + Pi [cytosol] + Hyodeoxycholic acid-6glucuronide, HDCA-6G [extracellular]. Glucuronidated bile acid excretion (HDCA-6G), encoded by ABCC2 or ABCB11 or ABCC3 or ABCG2. PMID 10529008, 25210150.
- Hyodeoxycholic acid-6glucuronide, HDCA-6G [cytosol] <=> Hyodeoxycholic acid-6glucuronide, HDCA-6G [endoplasmic reticulum]. Glucuronidated Compound Transport (HDCA-6G), no gene assigned.
- ATP [cytosol] + H2O [cytosol] + Lithocholic acid-24glucuronide, CDCA-24G [cytosol] => ADP [cytosol] + H+ [cytosol] + Pi [cytosol] + Lithocholic acid-24glucuronide, CDCA-24G [extracellular]. Glucuronidated bile acid excretion (LCA-24G), encoded by ABCC2 or ABCB11 or ABCC3 or ABCG2. PMID 10529008, 25210150.
- Lithocholic acid-24glucuronide, CDCA-24G [cytosol] <=> Lithocholic acid-24glucuronide, CDCA-24G [endoplasmic reticulum]. Glucuronidated Compound Transport (LCA-24G), no gene assigned.
- ATP [cytosol] + H2O [cytosol] + Lithocholic acid-3glucuronide, CDCA-3G [cytosol] => ADP [cytosol] + H+ [cytosol] + Pi [cytosol] + Lithocholic acid-3glucuronide, CDCA-3G [extracellular]. Glucuronidated bile acid excretion (LCA-3G), encoded by ABCC2 or ABCB11 or ABCC3 or ABCG2. PMID 10529008, 25210150.
- Lithocholic acid-3glucuronide, CDCA-3G [cytosol] <=> Lithocholic acid-3glucuronide, CDCA-3G [endoplasmic reticulum]. Glucuronidated Compound Transport (LCA-3G), no gene assigned.
- hyodeoxycholate [cytosol] <=> hyodeoxycholate [endoplasmic reticulum]. Bile salt transport (hyodeoxycholic acid), no gene assigned. PMID 15975683.
- 1-alpha,25-dihydroxyvitamin D2 [cytosol] <=> 1-alpha,25-dihydroxyvitamin D2 [extracellular]. 1A25HVITD2t, no gene assigned.
- ATP [cytosol] + Ca2+ [cytosol] + H2O [cytosol] => ADP [cytosol] + Ca2+ [extracellular] + H+ [extracellular] + Pi [cytosol]. Ca ATPase (EC 7.1.2.1), encoded by ATP2B1 or ATP2B4 or ATP2B3 or ATP2B2. PMID 7876199, 8396145. MetaNetX MNXR96435.
- Ca2+ [extracellular] + 4 Na+ [cytosol] + NH4+ [extracellular] <=> Ca2+ [cytosol] + 4 Na+ [extracellular] + NH4+ [cytosol]. Na+/Ca2+-NH4+ Antiport, encoded by SLC24A1 or SLC24A2. PMID 10484410, 10662833, 11294880, 12379639, 14770312, 9478004. MetaNetX MNXR101921.
- ATP [cytosol] + 2 Ca2+ [cytosol] + H2O [cytosol] => ADP [cytosol] + 2 Ca2+ [extracellular] + H+ [cytosol] + Pi [cytosol]. transport of Ca2+ (cytosol to extracellular) (EC 7.2.2.10), encoded by ATP2A3 or ATP2A2 or ATP2B1 or ATP2C1 or ATP2B4 or ATP2C2 or ATP2B3 or ATP2B2 or ATP2A1. MetaNetX MNXR96438.
- Ca2+ [cytosol] + H+ [extracellular] + homocarnosine [cytosol] <=> Ca2+ [extracellular] + H+ [cytosol] + homocarnosine [extracellular]. Transport of Homocarnosine, no gene assigned. PMID 24514908.

Subsystem: Transport, extracellular